AGORA2 Shigella flexneri K 227: Aminosugar metabolism
Organism: Shigella flexneri K 227
13 reactions and 12 genes.

1. N-Acetylneuraminate lyase (ACNML), EC 4.1.3.3
   N-acetylneuraminate -> N-acetyl-D-mannosamine + Pyruvate  (cytosol)
   Genes: SFK227_RS18555

2. N-Acetyl-D-Mannosamine Kinase (AMANK), EC 2.7.1.60
   N-acetyl-D-mannosamine + ATP -> N-acetyl-D-mannosamine 6-phosphate(2-) + ADP + H+  (cytosol)
   Genes: SFK227_RS18540

3. N-acetylmannosamine 6-phosphate epimerase (AMANAPEr), EC 5.1.3.9
   N-acetyl-D-mannosamine 6-phosphate(2-) <-> N-acetyl-D-glucosamine 6-phosphate(2-)  (cytosol)
   Genes: SFK227_RS18545

4. N-Acetylglucosamine-6-Phosphate Deacetylase (AGDC), EC 3.5.1.25
   N-acetyl-D-glucosamine 6-phosphate(2-) + H2O -> Acetate + D-Glucosamine 6-phosphate  (cytosol)
   Genes: SFK227_RS04275

5. Glucosamine-6-Phosphate Deaminase (G6PDA), EC 3.5.99.6
   D-Glucosamine 6-phosphate + H2O -> D-Fructose 6-phosphate + Ammonium  (cytosol)
   Genes: SFK227_RS04280

6. Glutamine-Fructose-6-Phosphate Transaminase (GF6PTA), EC 2.6.1.16
   D-Fructose 6-phosphate + L-glutamine -> D-Glucosamine 6-phosphate + L-glutamate  (cytosol)
   Genes: 766147.3.4391.peg

7. UDP-N-acetyl-D-glucosamine 2-epimerase (Hydrolysis) (UAG2EMA), EC 3.2.1.183, 5.1.3.14, 5.1.3.7
   H2O + UDP-N-acetyl-alpha-D-glucosamine(2-) <-> N-acetyl-D-mannosamine + H+ + UDP  (cytosol)
   Genes: SFK227_RS20970

8. UDP-N-Acetylglucosamine Diphosphorylase (UAGDP), EC 2.7.7.23
   N-Acetyl-D-glucosamine 1-phosphate + H+ + UTP -> Diphosphate + UDP-N-acetyl-alpha-D-glucosamine(2-)  (cytosol)
   Genes: 766147.3.4392_5_4.peg

9. UDP-N-acetylglucosamine 2-epimerase (UAG2E), EC 5.1.3.14
   UDP-N-acetyl-alpha-D-glucosamine(2-) <-> UDP-N-acetyl-D-mannosamine  (cytosol)
   Genes: SFK227_RS20970

10. UDP-N-acetyl-D-mannosamine oxidoreductase (UACMAMO), EC 1.1.1.336
   H2O + 2 NAD+ + UDP-N-acetyl-D-mannosamine -> 3 H+ + 2 NADH + UDP-N-acetyl-D-mannosaminouronate  (cytosol)
   Genes: SFK227_RS20965

11. UDP-N-Acetylglucosamine 4-Epimerase (UAG4E), EC 5.1.3.7
   UDP-N-acetyl-alpha-D-glucosamine(2-) <-> UDP-N-acetyl-D-galactosamine(2-)  (cytosol)
   Genes: SFK227_RS02040 or SFK227_RS02040

12. UDP-N-acetylglucosamine acyltransferase (UAGAAT), EC 2.3.1.129
   (R)-3-Hydroxytetradecanoyl-[acyl-carrier protein] + UDP-N-acetyl-alpha-D-glucosamine(2-) <-> acyl carrier protein + UDP-3-O-(3-hydroxytetradecanoyl)-N-acetylglucosamine  (cytosol)
   Genes: SFK227_RS00865

13. UDP-N-acetylglucosamine 1-carboxyvinyltransferase (EC 2.5.1.7) (UAGCVT_r)
   Phosphoenolpyruvate + UDP-N-acetyl-alpha-D-glucosamine(2-) <-> phosphate + UDP-N-acetyl-3-O-(1-carboxyvinyl)-D-glucosamine  (cytosol)
   Genes: SFK227_RS18385

Genes: SFK227_RS18555, SFK227_RS04275, SFK227_RS18545, SFK227_RS18540, SFK227_RS04280, 766147.3.4391.peg, SFK227_RS20965, SFK227_RS20970, SFK227_RS02040, SFK227_RS00865, SFK227_RS18385, 766147.3.4392_5_4.peg